EMBL GEMs Streptococcus dysgalactiae subsp equisimilis AC 2713: Glycolysis / Gluconeogenesis
Organism: Streptococcus dysgalactiae subsp equisimilis AC 2713
19 reactions and 24 genes.
The model file names no subsystems; reactions are grouped by the subsystem or pathway that their identifiers have in BiGG, VMH, KEGG or MetaCyc, so a group may be only a fragment of its pathway.

- D-Glycerate 2-phosphate <-> H2O + Phosphoenolpyruvate in the cytosol. Enolase (EC 4.2.1.11), encoded by WP_002985288.1.
- ADP + H+ + Phosphoenolpyruvate -> ATP + Pyruvate in the cytosol. Pyruvate kinase (EC 2.7.1.40), encoded by pyk [WP_003053551_1].
- L-Lactate + NAD+ <-> H+ + NADH + Pyruvate in the cytosol. L-lactate dehydrogenase (EC 1.1.1.27), encoded by I6H74_RS06495 [WP_003050541_1].
- Beta D glucose 6 phosphate <-> D-Fructose 6-phosphate in the cytosol. Glucose 6 phosphate isomerase (EC 5.3.1.9), no gene assigned.
- ATP + D-Fructose 6-phosphate -> ADP + D-Fructose 1,6-bisphosphate + H+ in the cytosol. Phosphofructokinase (EC 2.7.1.11), encoded by pfkA [WP_003053569_1].
- D-Fructose 1,6-bisphosphate <-> Dihydroxyacetone phosphate + Glyceraldehyde 3-phosphate in the cytosol. Fructose-bisphosphate aldolase (EC 4.1.2.13), encoded by I6H74_RS00025 [WP_003046614_1] or WP_003053634.1.
- Dihydroxyacetone phosphate <-> Glyceraldehyde 3-phosphate in the cytosol. Triose-phosphate isomerase (EC 5.3.1.1), encoded by WP_003054217.1.
- Glyceraldehyde 3-phosphate + NAD+ + Phosphate <-> 3-Phospho-D-glyceroyl phosphate + H+ + NADH in the cytosol. Glyceraldehyde-3-phosphate dehydrogenase (EC 1.2.1.59), encoded by WP_003052840.1.
- 3-Phospho-D-glycerate + ATP <-> 3-Phospho-D-glyceroyl phosphate + ADP in the cytosol. Phosphoglycerate kinase (EC 2.7.2.3), encoded by WP_015058056.1.
- D-Fructose 1,6-bisphosphate + H2O -> D-Fructose 6-phosphate + Phosphate in the cytosol. Fructose-bisphosphatase (EC 3.1.3.11), encoded by WP_003059503.1.
- D-Glucose 6-phosphate <-> D-Fructose 6-phosphate in the cytosol. Glucose-6-phosphate isomerase (EC 5.3.1.9), encoded by WP_003058262.1.
- D-Glycerate 2-phosphate <-> 3-Phospho-D-glycerate in the cytosol. Phosphoglycerate mutase (EC 5.4.2.12), encoded by I6H74_RS08615 [WP_003051611_1] or I6H74_RS09305 [WP_003055428_1] or WP_003059838.1 or I6H74_RS03540 [WP_003061134_1].
- D-Glucose 6-phosphate + H2O -> D-Glucose + Phosphate in the cytosol. Glucose-6-phosphate phosphatase (EC 3.1.3.9), encoded by WP_015057403.1.
- ATP + D-Glucose -> ADP + D-Glucose 6-phosphate + H+ in the cytosol. Hexokinase (D-glucose:ATP) (EC 2.7.1.2), encoded by WP_003060118.1 or WP_015058065.1.
- Glycogen -> Branching glycogen in the cytosol. 1,4-alpha-glucan branching enzyme (glycogen -> bglycogen) (EC 2.4.1.18), encoded by WP_003062238.1.
- Branching glycogen + Phosphate -> D-Glucose 1-phosphate in the cytosol. Glycogen phosphorylase (EC 2.4.1.1), encoded by WP_015057678.1.
- ATP + D-Glucose 1-phosphate + H+ -> ADPglucose + Diphosphate in the cytosol. Glucose-1-phosphate adenylyltransferase (EC 2.7.7.27), encoded by WP_003057464.1 or glgD [WP_003060959_1] or WP_003061497.1.
- ADPglucose -> ADP + Glycogen + H+ in the cytosol. Glycogen synthase (ADPGlc) (EC 2.4.1.21), encoded by WP_015057468.1.
- Glycogen + Phosphate -> D-Glucose 1-phosphate in the cytosol. Glycogen phosphorylase, encoded by WP_003062238.1 or WP_015057678.1.

Genes: WP_002985288.1, I6H74_RS00025, WP_003053634.1, WP_003059503.1, WP_015057403.1, WP_003052840.1, WP_003062238.1, WP_015057678.1, WP_015057468.1, WP_003057464.1, glgD, WP_003061497.1, WP_003060118.1, WP_015058065.1, I6H74_RS06495, pfkA, WP_003058262.1, WP_015058056.1, I6H74_RS08615, I6H74_RS09305, WP_003059838.1, I6H74_RS03540, pyk, WP_003054217.1